Pathway: Amino sugar and nucleotide sugar metabolism - Lactobacillus sp. IBH004
KEGG pathway lach00520
Organism: Lactobacillus sp. IBH004 (Prokaryotes > Bacteria > Bacilli > Lactobacillus)
Genes are placed on KEGG's reference pathway by orthology. The organism may not use every step.
Only part of this genome's gene assignments is listed here.
Class: Metabolism > Glycan biosynthesis and metabolism

## UDP-MurNAc biosynthesis, Fru-6P => UDP-MurNAc (module M00995, complete in this genome)
(1) D-Fructose 6-phosphate => D-Glucosamine 6-phosphate. L-Glutamine + D-Fructose 6-phosphate <=> L-Glutamate + D-Glucosamine 6-phosphate (R00768, EC 2.6.1.16). Catalysed by glutamine---fructose-6-phosphate transaminase (isomerizing): glmS (LDX54_07585).
(2) D-Glucosamine 6-phosphate <=> alpha-D-Glucosamine 1-phosphate. alpha-D-Glucosamine 1-phosphate <=> D-Glucosamine 6-phosphate (R02060, EC 5.4.2.10). Catalysed by phosphoglucosamine mutase: glmM (LDX54_07595).
(3) alpha-D-Glucosamine 1-phosphate => N-Acetyl-alpha-D-glucosamine 1-phosphate. Acetyl-CoA + alpha-D-Glucosamine 1-phosphate <=> CoA + N-Acetyl-alpha-D-glucosamine 1-phosphate (R05332, EC 2.3.1.157). Catalysed by bifunctional UDP-N-acetylglucosamine pyrophosphorylase / glucosamine-1-phosphate N-acetyltransferase: glmU (LDX54_03635).
(4) N-Acetyl-alpha-D-glucosamine 1-phosphate => UDP-N-acetyl-alpha-D-glucosamine. UTP + N-Acetyl-alpha-D-glucosamine 1-phosphate <=> Diphosphate + UDP-N-acetyl-alpha-D-glucosamine (R00416, EC 2.7.7.23). Catalysed by bifunctional UDP-N-acetylglucosamine pyrophosphorylase / glucosamine-1-phosphate N-acetyltransferase: glmU.
(5) UDP-N-acetyl-alpha-D-glucosamine => UDP-N-acetyl-3-(1-carboxyvinyl)-D-glucosamine. Reaction R00660.
(6) UDP-N-acetyl-3-(1-carboxyvinyl)-D-glucosamine => UDP-N-acetylmuramate. UDP-N-acetylmuramate + NAD+ <=> UDP-N-acetyl-3-(1-carboxyvinyl)-D-glucosamine + NADH + H+ (R03191, EC 1.3.1.98). Catalysed by UDP-N-acetylmuramate dehydrogenase: murB (LDX54_07610). Alternatively: UDP-N-acetylmuramate + NADP+ <=> UDP-N-acetyl-3-(1-carboxyvinyl)-D-glucosamine + NADPH + H+ (R03192, EC 1.3.1.98). Catalysed by UDP-N-acetylmuramate dehydrogenase: murB.

## Further reactions
  D-Glucose 1-phosphate <=> UDP-glucose. UTP + D-Glucose 1-phosphate <=> Diphosphate + UDP-glucose (R00289, EC 2.7.7.9). Catalysed by UTP--glucose-1-phosphate uridylyltransferase: galU (LDX54_08080).
  UDP-glucose <=> UDP-alpha-D-galactose (R00291, EC 5.1.3.2). Catalysed by UDP-glucose 4-epimerase: galE (LDX54_09540).
  UDP-N-acetyl-alpha-D-glucosamine <=> UDP-N-acetyl-D-mannosamine (R00420, EC 5.1.3.14). Catalysed by UDP-N-acetylglucosamine 2-epimerase (non-hydrolysing): wecB (LDX54_08105).
  N-Acetyl-D-glucosamine 6-phosphate => D-Glucosamine 6-phosphate. N-Acetyl-D-glucosamine 6-phosphate + H2O <=> D-Glucosamine 6-phosphate + Acetate (R02059, EC 3.5.1.25). Catalysed by N-acetylglucosamine-6-phosphate deacetylase: nagA (LDX54_02715).
  N-Acetyl-D-glucosamine => N-Acetyl-D-glucosamine 6-phosphate. Protein N(pi)-phospho-L-histidine + N-Acetyl-D-glucosamine <=> Protein histidine + N-Acetyl-D-glucosamine 6-phosphate (R05199, EC 2.7.1.193). Catalysed by sugar PTS system EIIA component: LDX54_02660, LDX54_08125.
  N-Acetylmuramic acid 6-phosphate <=> N-Acetyl-D-glucosamine 6-phosphate. (R)-Lactate + N-Acetyl-D-glucosamine 6-phosphate <=> N-Acetylmuramic acid 6-phosphate + H2O (R08555, EC 4.2.1.126). Catalysed by N-acetylmuramic acid 6-phosphate etherase: murQ (LDX54_03710).
  N-Acetylmuramate => N-Acetylmuramic acid 6-phosphate. N-Acetylmuramate + Protein N(pi)-phospho-L-histidine <=> N-Acetylmuramic acid 6-phosphate + Protein histidine (R08559, EC 2.7.1.192). Catalysed by sugar PTS system EIIA component: LDX54_02660, LDX54_08125.
  D-Mannose => D-Mannose 6-phosphate. Protein N(pi)-phospho-L-histidine + D-Mannose <=> Protein histidine + D-Mannose 6-phosphate (R02630, EC 2.7.1.191). Catalysed by mannose PTS system EIIA component: LDX54_09380.
  D-Glucose => alpha-D-Glucose 6-phosphate. Protein N(pi)-phospho-L-histidine + D-Glucose <=> Protein histidine + alpha-D-Glucose 6-phosphate (R02738, EC 2.7.1.199). Catalysed by sugar PTS system EIIA component: LDX54_02660, LDX54_08125.

## Modules complete in this genome
  UDP-GlcNAc biosynthesis, prokaryotes, Fru-6P => UDP-GlcNAc (M00909)
  UDP-MurNAc biosynthesis, Fru-6P => UDP-MurNAc (M00995)
